Metabolic pathways - Sphaerodactylus townsendi (Townsend's least gecko) (part 11 of 14)
KEGG pathway stow01100
Organism: Sphaerodactylus townsendi (Townsend's least gecko) (Eukaryotes > Animals > Reptiles > Squamata)
Projected from a reference pathway through KEGG orthologs, so not all of it need apply to this organism.

## Further reactions
* (GalNAc)2 (GlcA)1 (S)2 <=> DWA-2. G12336 + H2O <=> DWA-2 + N-Acetylgalactosamine 4-sulfate (R07825, EC 3.2.1.35). Catalysed by hyaluronoglucosaminidase: HYAL3, HYAL2, 125430046, HYAL1, 125435178, 125435385, 125439609.
* Molybdoenzyme molybdenum cofactor <=> Thio-molybdenum cofactor. Molybdoenzyme molybdenum cofactor + L-Cysteine + Reduced acceptor + H+ <=> Thio-molybdenum cofactor + L-Alanine + H2O + Acceptor (R11583, EC 2.8.1.9). Catalysed by molybdenum cofactor sulfurtransferase: MOCOS (125441267).
* Dopamine <=> 3,4-Dihydroxyphenylacetaldehyde. Dopamine + H2O + Oxygen <=> 3,4-Dihydroxyphenylacetaldehyde + Ammonia + Hydrogen peroxide (R04300, EC 1.4.3.21, 1.4.3.4). Catalysed by monoamine oxidase: 125430858, 125431848; primary-amine oxidase: 125444856, 125444857, 125444858, 125445251.
* Dopamine <=> 3-Methoxytyramine. S-Adenosyl-L-methionine + Dopamine <=> S-Adenosyl-L-homocysteine + 3-Methoxytyramine (R04301, EC 2.1.1.6). Catalysed by catechol O-methyltransferase: 125431881, COMT (125442532).
* 3-Methoxytyramine <=> 3-Methoxy-4-hydroxyphenylacetaldehyde. 3-Methoxytyramine + H2O + Oxygen <=> 3-Methoxy-4-hydroxyphenylacetaldehyde + Hydrogen peroxide + Ammonia (R04890, EC 1.4.3.4). Catalysed by monoamine oxidase: 125430858, 125431848.
* 3-Methoxy-4-hydroxyphenylacetaldehyde <=> Homovanillate. 3-Methoxy-4-hydroxyphenylacetaldehyde + NAD+ + H2O <=> Homovanillate + NADH + H+ (R04888, EC 1.2.1.5). Catalysed by aldehyde dehydrogenase (NAD(P)+): 125426715, 125426805, ALDH3B1.
* Homovanillate <=> 3,4-Dihydroxyphenylacetate. S-Adenosyl-L-methionine + 3,4-Dihydroxyphenylacetate <=> S-Adenosyl-L-homocysteine + Homovanillate (R03304, EC 2.1.1.6). Catalysed by catechol O-methyltransferase: 125431881, COMT.
* 3-Methoxy-4-hydroxyphenylacetaldehyde <=> Homovanillate. 3-Methoxy-4-hydroxyphenylacetaldehyde + NADP+ + H2O <=> Homovanillate + NADPH + H+ (R04889, EC 1.2.1.5). Catalysed by aldehyde dehydrogenase (NAD(P)+): 125426715, 125426805, ALDH3B1.
* gamma-L-Glutamyl-L-cysteine <=> 5-Oxoproline + L-Cysteine (R02743, EC 4.3.2.9). Catalysed by gamma-glutamylcyclotransferase: GGCT (125441373).
* 5-Oxoproline <=> L-Glutamate. ATP + 5-Oxoproline + 2 H2O <=> ADP + Orthophosphate + L-Glutamate (R00251, EC 3.5.2.9). Catalysed by 5-oxoprolinase (ATP-hydrolysing): OPLAH (125425134).
* Propanoate <=> Propanoyl-CoA. ATP + Propanoate + CoA <=> AMP + Diphosphate + Propanoyl-CoA (R00925, EC 6.2.1.1, 6.2.1.17). Catalysed by acetyl-CoA synthetase: 125426522, ACSS2, ACSS1; propionyl-CoA synthetase: ACSS3 (125435769).
* D-Tagatose 6-phosphate <=> D-Tagatose 1,6-bisphosphate. D-Tagatose 6-phosphate + ATP <=> D-Tagatose 1,6-bisphosphate + ADP (R03236, EC 2.7.1.11). Catalysed by 6-phosphofructokinase 1: 125430305, PFKL, PFKP.
* D-Tagatose 6-phosphate <=> D-Tagatose 1,6-bisphosphate. CTP + D-Tagatose 6-phosphate <=> CDP + D-Tagatose 1,6-bisphosphate (R03237, EC 2.7.1.11). Catalysed by 6-phosphofructokinase 1: 125430305, PFKL, PFKP.
* D-Tagatose 6-phosphate <=> D-Tagatose 1,6-bisphosphate. UTP + D-Tagatose 6-phosphate <=> UDP + D-Tagatose 1,6-bisphosphate (R03238, EC 2.7.1.11). Catalysed by 6-phosphofructokinase 1: 125430305, PFKL, PFKP.
* D-Tagatose 6-phosphate <=> D-Tagatose 1,6-bisphosphate. ITP + D-Tagatose 6-phosphate <=> IDP + D-Tagatose 1,6-bisphosphate (R03239, EC 2.7.1.11). Catalysed by 6-phosphofructokinase 1: 125430305, PFKL, PFKP.
* D-myo-Inositol 1,4,5-trisphosphate <=> 1D-myo-Inositol 1,4-bisphosphate. D-myo-Inositol 1,4,5-trisphosphate + H2O <=> 1D-myo-Inositol 1,4-bisphosphate + Orthophosphate (R03394, EC 3.1.3.56). Catalysed by inositol polyphosphate 5-phosphatase INPP5A: INPP5A; inositol polyphosphate 5-phosphatase INPP5J/K: INPP5J, INPP5K.
* 1D-myo-Inositol 1,4-bisphosphate <=> myo-Inositol 4-phosphate. 1D-myo-Inositol 1,4-bisphosphate + H2O <=> myo-Inositol 4-phosphate + Orthophosphate (R03393, EC 3.1.3.57). Catalysed by inositol polyphosphate 1-phosphatase: INPP1.
* myo-Inositol 4-phosphate <=> myo-Inositol. myo-Inositol 4-phosphate + H2O <=> myo-Inositol + Orthophosphate (R01186, EC 3.1.3.25). Catalysed by myo-inositol-1(or 4)-monophosphatase: IMPA2, IMPA1.
* D-myo-Inositol 1,4,5-trisphosphate <=> 1D-myo-Inositol 1,3,4,5-tetrakisphosphate. 1D-myo-Inositol 1,3,4,5-tetrakisphosphate + H2O <=> D-myo-Inositol 1,4,5-trisphosphate + Orthophosphate (R03434, EC 3.1.3.62). Catalysed by multiple inositol-polyphosphate phosphatase / 2,3-bisphosphoglycerate 3-phosphatase: MINPP1.
* 1D-myo-Inositol 1,3,4,5-tetrakisphosphate <=> 1D-myo-Inositol 1,3,4-trisphosphate. ATP + 1D-myo-Inositol 1,3,4-trisphosphate <=> ADP + 1D-myo-Inositol 1,3,4,5-tetrakisphosphate (R03428, EC 2.7.1.159). Catalysed by inositol-1,3,4-trisphosphate 5/6-kinase / inositol-tetrakisphosphate 1-kinase: ITPK1.
* D-myo-Inositol 1,4,5-trisphosphate <=> 1D-myo-Inositol 1,4,5,6-tetrakisphosphate. ATP + D-myo-Inositol 1,4,5-trisphosphate <=> ADP + 1D-myo-Inositol 1,4,5,6-tetrakisphosphate (R05800, EC 2.7.1.151). Catalysed by inositol-polyphosphate multikinase: IPMK.
* 1D-myo-Inositol 1,4,5,6-tetrakisphosphate <=> 1D-myo-Inositol 1,3,4,5,6-pentakisphosphate. ATP + 1D-myo-Inositol 1,4,5,6-tetrakisphosphate <=> ADP + 1D-myo-Inositol 1,3,4,5,6-pentakisphosphate (R05801, EC 2.7.1.151). Catalysed by inositol-polyphosphate multikinase: IPMK.
* Putrescine <=> 4-Aminobutyraldehyde. Putrescine + Oxygen + H2O <=> 4-Aminobutyraldehyde + Ammonia + Hydrogen peroxide (R01151, EC 1.4.3.22). Catalysed by diamine oxidase: AOC1.
* 4-Aminobutyraldehyde <=> 4-Aminobutanoate. 4-Aminobutyraldehyde + NADP+ + H2O <=> 4-Aminobutanoate + NADPH + H+ (R01986, EC 1.2.1.3). Catalysed by aldehyde dehydrogenase (NAD+): ALDH2, ALDH16A1, ALDH3A2; aldehyde dehydrogenase family 9 member A1: ALDH9A1; aldehyde dehydrogenase family 7 member A1: ALDH7A1.
* 4-Aminobutyraldehyde <=> 4-Aminobutanoate. 4-Aminobutyraldehyde + NAD+ + H2O <=> 4-Aminobutanoate + NADH + H+ (R02549, EC 1.2.1.3). Catalysed by aldehyde dehydrogenase (NAD+): ALDH2, ALDH16A1, ALDH3A2; aldehyde dehydrogenase family 9 member A1: ALDH9A1; aldehyde dehydrogenase family 7 member A1: ALDH7A1.
* N-Methylputrescine <=> 1-Methylpyrrolinium. N-Methylputrescine + Oxygen + H+ <=> 1-Methylpyrrolinium + Hydrogen peroxide + Ammonia (R04027, EC 1.4.3.21). Catalysed by primary-amine oxidase: 125444856, 125444857, 125444858, 125445251.
* Putrescine <=> N-Acetylputrescine. Acetyl-CoA + Putrescine <=> CoA + N-Acetylputrescine (R01154, EC 2.3.1.57). Catalysed by diamine N-acetyltransferase: SAT1 (125431696), SATL1 (125442394), 125444833, 125444835, 125444836, 125445035.
* Spermidine <=> Spermine. S-Adenosylmethioninamine + Spermidine <=> 5'-Methylthioadenosine + Spermine (R02869, EC 2.5.1.22). Catalysed by spermine synthase: SMS (125430898).
* 5-Hydroxy-L-tryptophan <=> 5-Hydroxy-N-formylkynurenine. 5-Hydroxy-L-tryptophan + Oxygen <=> 5-Hydroxy-N-formylkynurenine (R02702, EC 1.13.11.52). Catalysed by indoleamine 2,3-dioxygenase: IDO2.
* 5-Hydroxy-N-formylkynurenine <=> 5-Hydroxykynurenine. 5-Hydroxy-N-formylkynurenine + H2O <=> 5-Hydroxykynurenine + Formate (R04911, EC 3.5.1.9). Catalysed by arylformamidase: AFMID.
* L-Noradrenaline <=> 3,4-Dihydroxymandelaldehyde. L-Noradrenaline + H2O + Oxygen <=> 3,4-Dihydroxymandelaldehyde + Ammonia + Hydrogen peroxide (R02532, EC 1.4.3.4). Catalysed by monoamine oxidase: 125430858, 125431848.
* 3,4-Dihydroxymandelaldehyde <=> L-Adrenaline. L-Adrenaline + H2O + Oxygen <=> 3,4-Dihydroxymandelaldehyde + Methylamine + Hydrogen peroxide (R02919, EC 1.4.3.4). Catalysed by monoamine oxidase: 125430858, 125431848.
* L-Adrenaline <=> L-Metanephrine. S-Adenosyl-L-methionine + L-Adrenaline <=> S-Adenosyl-L-homocysteine + L-Metanephrine (R02920, EC 2.1.1.6). Catalysed by catechol O-methyltransferase: 125431881, COMT.
* L-Metanephrine <=> 3-Methoxy-4-hydroxyphenylglycolaldehyde. L-Metanephrine + H2O + Oxygen <=> 3-Methoxy-4-hydroxyphenylglycolaldehyde + Hydrogen peroxide + Methylamine (R04894, EC 1.4.3.4). Catalysed by monoamine oxidase: 125430858, 125431848.
* 3-Methoxy-4-hydroxyphenylglycolaldehyde <=> 3-Methoxy-4-hydroxymandelate. 3-Methoxy-4-hydroxyphenylglycolaldehyde + NAD+ + H2O <=> 3-Methoxy-4-hydroxymandelate + NADH + H+ (R04891, EC 1.2.1.5). Catalysed by aldehyde dehydrogenase (NAD(P)+): 125426715, 125426805, ALDH3B1.
* 3-Methoxy-4-hydroxyphenylglycolaldehyde <=> 3-Methoxy-4-hydroxymandelate. 3-Methoxy-4-hydroxyphenylglycolaldehyde + NADP+ + H2O <=> 3-Methoxy-4-hydroxymandelate + NADPH + H+ (R04892, EC 1.2.1.5). Catalysed by aldehyde dehydrogenase (NAD(P)+): 125426715, 125426805, ALDH3B1.
* 3,4-Dihydroxymandelaldehyde <=> 3,4-Dihydroxyphenylethyleneglycol. 3,4-Dihydroxyphenylethyleneglycol + NAD+ <=> 3,4-Dihydroxymandelaldehyde + NADH + H+ (R04880, EC 1.1.1.1). Catalysed by S-(hydroxymethyl)glutathione dehydrogenase / alcohol dehydrogenase: 125440355; alcohol dehydrogenase 1/7: 125439868, 125439870, 125439871, 125439881, 125440306.
* 3,4-Dihydroxyphenylethyleneglycol <=> 3-Methoxy-4-hydroxyphenylethyleneglycol. S-Adenosyl-L-methionine + 3,4-Dihydroxyphenylethyleneglycol <=> S-Adenosyl-L-homocysteine + 3-Methoxy-4-hydroxyphenylethyleneglycol (R04881, EC 2.1.1.6). Catalysed by catechol O-methyltransferase: 125431881, COMT.
* 3,4-Dihydroxymandelaldehyde <=> 3,4-Dihydroxymandelate. 3,4-Dihydroxymandelaldehyde + NAD+ + H2O <=> 3,4-Dihydroxymandelate + NADH + H+ (R04882, EC 1.2.1.5). Catalysed by aldehyde dehydrogenase (NAD(P)+): 125426715, 125426805, ALDH3B1.
* 3,4-Dihydroxymandelate <=> 3-Methoxy-4-hydroxymandelate. S-Adenosyl-L-methionine + 3,4-Dihydroxymandelate <=> S-Adenosyl-L-homocysteine + 3-Methoxy-4-hydroxymandelate (R04887, EC 2.1.1.6). Catalysed by catechol O-methyltransferase: 125431881, COMT.
* 3,4-Dihydroxymandelaldehyde <=> 3,4-Dihydroxymandelate. 3,4-Dihydroxymandelaldehyde + NADP+ + H2O <=> 3,4-Dihydroxymandelate + NADPH + H+ (R04883, EC 1.2.1.5). Catalysed by aldehyde dehydrogenase (NAD(P)+): 125426715, 125426805, ALDH3B1.
* L-Noradrenaline <=> L-Normetanephrine. S-Adenosyl-L-methionine + L-Noradrenaline <=> S-Adenosyl-L-homocysteine + L-Normetanephrine (R02534, EC 2.1.1.6). Catalysed by catechol O-methyltransferase: 125431881, COMT.
* L-Normetanephrine <=> 3-Methoxy-4-hydroxyphenylglycolaldehyde. L-Normetanephrine + H2O + Oxygen <=> 3-Methoxy-4-hydroxyphenylglycolaldehyde + Ammonia + Hydrogen peroxide (R04893, EC 1.4.3.4). Catalysed by monoamine oxidase: 125430858, 125431848.
* L-Glutamate 5-semialdehyde <=> L-Glutamate. L-Glutamate 5-semialdehyde + NAD+ + H2O <=> L-Glutamate + NADH + H+ (R00245, EC 1.2.1.88). Catalysed by 1-pyrroline-5-carboxylate dehydrogenase: ALDH4A1.
* 3'-Phosphoadenylyl sulfate <=> Adenylyl sulfate. 3'-Phosphoadenylyl sulfate + H2O <=> Adenylyl sulfate + Orthophosphate (R00508, EC 3.1.3.7). Catalysed by 3'(2'), 5'-bisphosphate nucleotidase: BPNT1 (125433218); Golgi-resident PAP phosphatase: BPNT2 (125439030).
* D-Galactose <=> Galactitol. D-Galactose + NADH + H+ <=> Galactitol + NAD+ (R01093, EC 1.1.1.21). Catalysed by aldehyde reductase: 125434742, 125435128, 125435911.
* D-Galactose <=> Galactitol. D-Galactose + NADPH + H+ <=> Galactitol + NADP+ (R01095, EC 1.1.1.21). Catalysed by aldehyde reductase: 125434742, 125435128, 125435911.
* UDP-alpha-D-galactose <=> Lactose. UDP-alpha-D-galactose + D-Glucose <=> UDP + Lactose (R00503, EC 2.4.1.22). Catalysed by beta-1,4-galactosyltransferase 1: B4GALT1; beta-1,4-galactosyltransferase 2: B4GALT2.
* Lactose <=> alpha-D-Glucose + D-Galactose. Lactose + H2O <=> alpha-D-Glucose + D-Galactose (R01678, EC 3.2.1.108, 3.2.1.23). Catalysed by lactase-phlorizin hydrolase: LCT (125426237); beta-galactosidase: GLB1.
* Raffinose <=> Sucrose. Raffinose + H2O <=> D-Galactose + Sucrose (R01103, EC 3.2.1.22). Catalysed by alpha-galactosidase: GLA (125442745).
* Melibiose <=> D-Glucose. Melibiose + H2O <=> D-Galactose + D-Glucose (R01101, EC 3.2.1.22). Catalysed by alpha-galactosidase: GLA.
* D-Gal alpha 1->6D-Gal alpha 1->6D-Glucose <=> D-Galactose. D-Gal alpha 1->6D-Gal alpha 1->6D-Glucose + H2O <=> D-Galactose + Melibiose (R05549, EC 3.2.1.22). Catalysed by alpha-galactosidase: GLA.
* Raffinose <=> Stachyose. Stachyose + H2O <=> Raffinose + D-Galactose (R03634, EC 3.2.1.22). Catalysed by alpha-galactosidase: GLA.
* 1-Alkyl-2-acylglycerol <=> 1-Alkyl-2-acylglycerophosphoethanolamine. CDP-ethanolamine + 1-Alkyl-2-acylglycerol <=> CMP + 1-Alkyl-2-acylglycerophosphoethanolamine (R06364, EC 2.7.8.1). Catalysed by ethanolaminephosphotransferase: 125439339, SELENOI; choline/ethanolamine phosphotransferase: CEPT1.
* sn-Glycerol 3-phosphate <=> Glycerone phosphate. sn-Glycerol 3-phosphate + NAD+ <=> Glycerone phosphate + NADH + H+ (R00842, EC 1.1.1.8). Catalysed by glycerol-3-phosphate dehydrogenase (NAD+): 125427395, GPD1 (125429638), GPD1L (125441010).
* sn-Glycerol 3-phosphate <=> Glycerol. ATP + Glycerol <=> ADP + sn-Glycerol 3-phosphate (R00847, EC 2.7.1.30). Catalysed by glycerol kinase: GK (125431254).
* sn-Glycerol 3-phosphate <=> Glycerone phosphate. sn-Glycerol 3-phosphate + FAD <=> Glycerone phosphate + FADH2 (R00848, EC 1.1.5.3). Catalysed by glycerol-3-phosphate dehydrogenase: GPD2 (125426512).
* Acylglycerone phosphate <=> O-Alkylglycerone phosphate. Acylglycerone phosphate + Long-chain alcohol <=> O-Alkylglycerone phosphate + Long-chain acid anion (R04311, EC 2.5.1.26). Catalysed by alkyldihydroxyacetonephosphate synthase: AGPS (125426475).
* 1-Alkyl-2-acetyl-sn-glycerol <=> 2-Acetyl-1-alkyl-sn-glycero-3-phosphocholine. CDP-choline + 1-Alkyl-2-acetyl-sn-glycerol <=> CMP + 2-Acetyl-1-alkyl-sn-glycero-3-phosphocholine (R04321, EC 2.7.8.2). Catalysed by diacylglycerol cholinephosphotransferase: CHPT1; choline/ethanolamine phosphotransferase: CEPT1.
* 2-Acetyl-1-alkyl-sn-glycero-3-phosphocholine <=> 1-Organyl-2-lyso-sn-glycero-3-phosphocholine. Acetyl-CoA + 1-Organyl-2-lyso-sn-glycero-3-phosphocholine <=> CoA + 2-Acetyl-1-alkyl-sn-glycero-3-phosphocholine (R03437, EC 2.3.1.67). Catalysed by lysophosphatidylcholine acyltransferase / lyso-PAF acetyltransferase: LPCAT1 (125443356), LPCAT2 (125443663); lysophospholipid acyltransferase: 125444261.
* 1-Organyl-2-lyso-sn-glycero-3-phosphocholine <=> 1-Radyl-2-acyl-sn-glycero-3-phosphocholine. Acyl-CoA + 1-Organyl-2-lyso-sn-glycero-3-phosphocholine <=> CoA + 1-Radyl-2-acyl-sn-glycero-3-phosphocholine (R03438, EC 2.3.1.23). Catalysed by lysophosphatidylcholine acyltransferase / lyso-PAF acetyltransferase: LPCAT1, LPCAT2.
* 1-Organyl-2-lyso-sn-glycero-3-phosphocholine <=> 1-Radyl-2-acyl-sn-glycero-3-phosphocholine. 1-Radyl-2-acyl-sn-glycero-3-phosphocholine + H2O <=> 1-Organyl-2-lyso-sn-glycero-3-phosphocholine + Carboxylate (R07387, EC 3.1.1.4). Catalysed by secretory phospholipase A2: 125425402, 125430439, 125431370, PLA2G12B, PLA2G12A, 125442760, PLA2G3, PLA2G1B, 125445425, 125445426, 125445535; phospholipase B1, membrane-associated: PLB1; cytosolic phospholipase A2: PLA2G4A, 125426342, 125426344, 125426345, 125426346, 125426347, 125426348, 125426349, 125426351, 125426352, 125427405, PLA2G4F, 125444034, PLA2G4C, 125444036; HRAS-like suppressor 3: 125436821, 125436880, 125436893, 125441475.
* 2-Acetyl-1-alkyl-sn-glycero-3-phosphocholine <=> 1-Organyl-2-lyso-sn-glycero-3-phosphocholine. 2-Acetyl-1-alkyl-sn-glycero-3-phosphocholine + H2O <=> 1-Organyl-2-lyso-sn-glycero-3-phosphocholine + Acetate (R04452, EC 3.1.1.47). Catalysed by platelet-activating factor acetylhydrolase: PAFAH2 (125435864), PLA2G7 (125436136); platelet-activating factor acetylhydrolase IB subunit alpha: PAFAH1B1 (125445607); platelet-activating factor acetylhydrolase IB subunit beta/gamma: PAFAH1B3 (125435690), PAFAH1B2 (125441720).
* 1,2-Diacyl-sn-glycerol <=> Phosphatidate. ATP + 1,2-Diacyl-sn-glycerol <=> ADP + Phosphatidate (R02240, EC 2.7.1.107). Catalysed by diacylglycerol kinase (ATP): DGKZ (125426151), DGKA (125429128), DGKE (125430339), DGKH (125431764), DGKI (125434498), DGKQ (125437047), DGKD (125437739), 125437759, DGKB (125440621), 125442724.
* N-Acetyl-D-glucosamine 6-phosphate <=> D-Glucosamine 6-phosphate. N-Acetyl-D-glucosamine 6-phosphate + H2O <=> D-Glucosamine 6-phosphate + Acetate (R02059, EC 3.5.1.25). Catalysed by N-acetylglucosamine-6-phosphate deacetylase: AMDHD2 (125432145).
* cis-4-Hydroxy-D-proline <=> 1-Pyrroline-4-hydroxy-2-carboxylate. cis-4-Hydroxy-D-proline + Oxygen <=> 1-Pyrroline-4-hydroxy-2-carboxylate + Hydrogen peroxide (R04221, EC 1.4.3.3). Catalysed by D-amino-acid oxidase: DAO.
* 3-(Methylthio)propanoate <=> 1,2-Dihydroxy-5-(methylthio)pent-1-en-3-one. 1,2-Dihydroxy-5-(methylthio)pent-1-en-3-one + Oxygen <=> 3-(Methylthio)propanoate + Formate + CO (R07363, EC 1.13.11.53). Catalysed by 1,2-dihydroxy-3-keto-5-methylthiopentene dioxygenase: ADI1.
* Ethylene oxide <=> Ethylene glycol. Ethylene oxide + H2O <=> Ethylene glycol (R05842, EC 3.3.2.10). Catalysed by soluble epoxide hydrolase / lipid-phosphate phosphatase: EPHX2 (125444313).
* Phytic acid <=> 1-Diphosinositol pentakisphosphate. ATP + Phytic acid <=> ADP + 1-Diphosinositol pentakisphosphate (R05799, EC 2.7.4.24). Catalysed by inositol-hexakisphosphate/diphosphoinositol-pentakisphosphate 1-kinase: PPIP5K1 (125424647), PPIP5K2 (125436898).
* 1-Diphosinositol pentakisphosphate <=> 1D-myo-Inositol 1,5-bis(diphosphate) 2,3,4,6-tetrakisphosphate. ATP + 1-Diphosinositol pentakisphosphate <=> ADP + 1D-myo-Inositol 1,5-bis(diphosphate) 2,3,4,6-tetrakisphosphate (R10548, EC 2.7.4.21). Catalysed by inositol-hexakisphosphate 5-kinase: IP6K2 (125428293), IP6K1 (125428356), IP6K3 (125432408).
* Phytic acid <=> 5-PP-InsP5. ATP + Phytic acid <=> ADP + 5-PP-InsP5 (R09087, EC 2.7.4.21). Catalysed by inositol-hexakisphosphate 5-kinase: IP6K2, IP6K1, IP6K3.
* 5-PP-InsP5 <=> 1D-myo-Inositol 1,5-bis(diphosphate) 2,3,4,6-tetrakisphosphate. ATP + 5-PP-InsP5 <=> ADP + 1D-myo-Inositol 1,5-bis(diphosphate) 2,3,4,6-tetrakisphosphate (R08964, EC 2.7.4.24). Catalysed by inositol-hexakisphosphate/diphosphoinositol-pentakisphosphate 1-kinase: PPIP5K1, PPIP5K2.
* Calcidiol <=> Secalciferol. Calcidiol + 2 Reduced adrenal ferredoxin + 2 H+ + Oxygen <=> Secalciferol + 2 Oxidized adrenal ferredoxin + H2O (R09516, EC 1.14.15.16). Catalysed by vitamin D3 24-hydroxylase: 125432416.
* Calcitriol <=> Calcitetrol. Calcitriol + 2 Reduced adrenal ferredoxin + 2 H+ + Oxygen <=> Calcitetrol + 2 Oxidized adrenal ferredoxin + H2O (R09515, EC 1.14.15.16). Catalysed by vitamin D3 24-hydroxylase: 125432416.
* 1-Acylglycerol <=> 1-Acyl-sn-glycerol 3-phosphate. ATP + 1-Acylglycerol <=> ADP + 1-Acyl-sn-glycerol 3-phosphate (R02757, EC 2.7.1.94). Catalysed by acylglycerol kinase: AGK (125435623).
* 1-Acylglycerol <=> 1,2-Diacyl-sn-glycerol. Acyl-CoA + 1-Acylglycerol <=> CoA + 1,2-Diacyl-sn-glycerol (R03755, EC 2.3.1.22). Catalysed by 2-acylglycerol O-acyltransferase 3: MOGAT3; 2-acylglycerol O-acyltransferase 2: MOGAT2 (125430739), 125443987; 2-acylglycerol O-acyltransferase 1: MOGAT1 (125437623).
* 1-Acylglycerol <=> 1,2-Diacyl-sn-glycerol. 2,3-Dehydroacyl-CoA + 1-Acylglycerol <=> CoA + 1,2-Diacyl-sn-glycerol (R03756, EC 2.3.1.22). Catalysed by 2-acylglycerol O-acyltransferase 3: MOGAT3; 2-acylglycerol O-acyltransferase 2: MOGAT2, 125443987; 2-acylglycerol O-acyltransferase 1: MOGAT1.
* Lactosylceramide <=> Globotriaosylceramide. H2O + Globotriaosylceramide <=> D-Galactose + Lactosylceramide (R05961, EC 3.2.1.22). Catalysed by alpha-galactosidase: GLA.
* Globotriaosylceramide <=> Globoside. H2O + Globoside <=> N-Acetyl-D-galactosamine + Globotriaosylceramide (R05963, EC 3.2.1.52). Catalysed by hexosaminidase: HEXA, HEXB.
* Globoside <=> Galactosylgloboside. UDP-D-galactose + Globoside <=> UDP + Galactosylgloboside (R05964, EC 2.4.1.-). Catalysed by beta-1,3-galactosyltransferase 5: 125431582, 125431583, B3GALT5.
* Galactosylgloboside <=> Monosialylgalactosylgloboside. CMP-N-acetylneuraminate + Galactosylgloboside <=> CMP + Monosialylgalactosylgloboside (R05967, EC 2.4.3.2). Catalysed by beta-galactoside alpha-2,3-sialyltransferase (sialyltransferase 4A): ST3GAL1; beta-galactoside alpha-2,3-sialyltransferase (sialyltransferase 4B): ST3GAL2.
* Monosialylgalactosylgloboside <=> V3(NeuAc)2-Gb5Cer. Monosialylgalactosylgloboside + CMP-N-acetylneuraminate <=> V3(NeuAc)2-Gb5Cer + CMP (R13175, EC 2.4.3.8). Catalysed by alpha-N-acetylneuraminate alpha-2,8-sialyltransferase (sialyltransferase 8A): ST8SIA1.
* Globoside <=> IV4-alpha-Gal-Gb4Cer. UDP-D-galactose + Globoside <=> UDP + IV4-alpha-Gal-Gb4Cer (R11376, EC 2.4.1.228). Catalysed by lactosylceramide 4-alpha-galactosyltransferase: A4GALT.
* IV4-alpha-Gal-Gb4Cer <=> NORint. UDP-N-acetyl-D-galactosamine + IV4-alpha-Gal-Gb4Cer <=> UDP + NORint (R11379, EC 2.4.1.79). Catalysed by galactosylgalactosylglucosylceramide beta-D-acetylgalactosaminyltransferase: B3GALNT1.
* NORint <=> NOR2 antigen. UDP-D-galactose + NORint <=> UDP + NOR2 antigen (R11377, EC 2.4.1.228). Catalysed by lactosylceramide 4-alpha-galactosyltransferase: A4GALT.
* GM3 <=> GM2. UDP-N-acetyl-D-galactosamine + GM3 <=> UDP + GM2 (R05939, EC 2.4.1.92). Catalysed by (N-Acetylneuraminyl)-galactosylglucosylceramide N-acetylgalactosaminyltransferase: B4GALNT1 (125428050).
* GM2 <=> GM1. UDP-D-galactose + GM2 <=> UDP + GM1 (R05941, EC 2.4.1.62). Catalysed by ganglioside galactosyltransferase: 125424808, 125424812.
* GM1 <=> GD1a. CMP-N-acetylneuraminate + GM1 <=> CMP + GD1a (R05942, EC 2.4.3.2). Catalysed by beta-galactoside alpha-2,3-sialyltransferase (sialyltransferase 4A): ST3GAL1; beta-galactoside alpha-2,3-sialyltransferase (sialyltransferase 4B): ST3GAL2.
* GD1a <=> GT1a. CMP-N-acetylneuraminate + GD1a <=> CMP + GT1a (R05943, EC 2.4.3.-). Catalysed by alpha-N-acetyl-neuraminate alpha-2,8-sialyltransferase (sialyltransferase 8E): ST8SIA5.
* GM2 <=> GM1. GM1 + H2O <=> GM2 + D-Galactose (R06010, EC 3.2.1.23). Catalysed by beta-galactosidase: GLB1.
* GM3 <=> GM2. GM2 + H2O <=> GM3 + N-Acetyl-D-galactosamine (R06004, EC 3.2.1.52). Catalysed by hexosaminidase: HEXA, HEXB.
* GD3 <=> GD2. UDP-N-acetyl-D-galactosamine + GD3 <=> UDP + GD2 (R05946, EC 2.4.1.92). Catalysed by (N-Acetylneuraminyl)-galactosylglucosylceramide N-acetylgalactosaminyltransferase: B4GALNT1.
* GD2 <=> GD1b. UDP-D-galactose + GD2 <=> UDP + GD1b (R05948, EC 2.4.1.62). Catalysed by ganglioside galactosyltransferase: 125424808, 125424812.
* GD1b <=> GT1b. CMP-N-acetylneuraminate + GD1b <=> CMP + GT1b (R05949, EC 2.4.3.2). Catalysed by beta-galactoside alpha-2,3-sialyltransferase (sialyltransferase 4A): ST3GAL1; beta-galactoside alpha-2,3-sialyltransferase (sialyltransferase 4B): ST3GAL2.
* GT1b <=> GQ1b. CMP-N-acetylneuraminate + GT1b <=> CMP + GQ1b (R05950, EC 2.4.99.-). Catalysed by alpha-N-acetyl-neuraminate alpha-2,8-sialyltransferase (sialyltransferase 8E): ST8SIA5.
* GT3 <=> GT2. UDP-N-acetyl-D-galactosamine + GT3 <=> UDP + GT2 (R05952, EC 2.4.1.92). Catalysed by (N-Acetylneuraminyl)-galactosylglucosylceramide N-acetylgalactosaminyltransferase: B4GALNT1.
* GT2 <=> GT1c. UDP-D-galactose + GT2 <=> UDP + GT1c (R05953, EC 2.4.1.62). Catalysed by ganglioside galactosyltransferase: 125424808, 125424812.
* Choline phosphate <=> Choline. Choline phosphate + H2O <=> Choline + Orthophosphate (R06871, EC 3.1.3.75). Catalysed by phosphoethanolamine/phosphocholine phosphatase: PHOSPHO1 (125444528).
* Phosphatidylethanolamine <=> Phosphatidate. Phosphatidylethanolamine + H2O <=> Ethanolamine + Phosphatidate (R02051, EC 3.1.4.4). Catalysed by phospholipase D1/2: PLD1; phospholipase D3/4: PLD4, PLD3, 125441864.
* Phosphatidylethanolamine <=> Phosphatidylserine. Phosphatidylethanolamine + L-Serine <=> Phosphatidylserine + Ethanolamine (R07376, EC 2.7.8.29). Catalysed by phosphatidylserine synthase 2: PTDSS2 (125426169).
* CDP-diacylglycerol <=> Phosphatidylglycerophosphate. CDP-diacylglycerol + sn-Glycerol 3-phosphate <=> CMP + Phosphatidylglycerophosphate (R01801, EC 2.7.8.5). Catalysed by CDP-diacylglycerol---glycerol-3-phosphate 3-phosphatidyltransferase: PGS1 (125429040).
* CDP-diacylglycerol + Phosphatidylglycerol <=> Cardiolipin. Phosphatidylglycerol + CDP-diacylglycerol <=> Cardiolipin + CMP (R02030, EC 2.7.8.41). Catalysed by cardiolipin synthase (CMP-forming): CRLS1 (125434690).
* D-Glucose 6-phosphate <=> D-Glucose. ATP + D-Glucose <=> ADP + D-Glucose 6-phosphate (R00299, EC 2.7.1.1, 2.7.1.2). Catalysed by hexokinase: HK3, 125437545, 125441829; glucokinase: GCK.
* D-Glucose 6-phosphate <=> D-Glucose. D-Glucose 6-phosphate + H2O <=> D-Glucose + Orthophosphate (R00303, EC 3.1.3.9). Catalysed by glucose-6-phosphatase: G6PC2, 125443727, 125443728, G6PC3.
* D-Glucose 6-phosphate <=> D-Fructose 6-phosphate (R00771, EC 5.3.1.9). Catalysed by glucose-6-phosphate isomerase: GPI.
* D-Glucose 6-phosphate <=> 1D-myo-Inositol 3-phosphate (R07324, EC 5.5.1.4). Catalysed by myo-inositol-1-phosphate synthase: ISYNA1 (125433632).
* D-Ornithine <=> 5-Amino-2-oxopentanoic acid. D-Ornithine + H2O + Oxygen <=> 5-Amino-2-oxopentanoic acid + Ammonia + Hydrogen peroxide (R02457, EC 1.4.3.3). Catalysed by D-amino-acid oxidase: DAO.
* Lactosylceramide <=> Glucosylceramide. Lactosylceramide + H2O <=> Glucosylceramide + D-Galactose (R03355, EC 3.2.1.23). Catalysed by beta-galactosidase: GLB1.
* Lactosylceramide <=> GA2. UDP-N-acetyl-D-galactosamine + Lactosylceramide <=> UDP + GA2 (R05938, EC 2.4.1.92). Catalysed by (N-Acetylneuraminyl)-galactosylglucosylceramide N-acetylgalactosaminyltransferase: B4GALNT1.
* GA2 <=> Asialo-GM1. UDP-D-galactose + GA2 <=> UDP + Asialo-GM1 (R05956, EC 2.4.1.62). Catalysed by ganglioside galactosyltransferase: 125424808, 125424812.
* Asialo-GM1 <=> GM1b. CMP-N-acetylneuraminate + Asialo-GM1 <=> CMP + GM1b (R05957, EC 2.4.3.2). Catalysed by beta-galactoside alpha-2,3-sialyltransferase (sialyltransferase 4A): ST3GAL1; beta-galactoside alpha-2,3-sialyltransferase (sialyltransferase 4B): ST3GAL2.
* GM1b <=> GD1c. CMP-N-acetylneuraminate + GM1b <=> CMP + GD1c (R05958). Catalysed by alpha-N-acetyl-neuraminate alpha-2,8-sialyltransferase (sialyltransferase 8E): ST8SIA5.
* Lactosylceramide <=> Lactosylceramide sulfate. 3'-Phosphoadenylyl sulfate + Lactosylceramide <=> Adenosine 3',5'-bisphosphate + Lactosylceramide sulfate (R12960, EC 2.8.2.11). Catalysed by galactosylceramide sulfotransferase: 125437093, GAL3ST1.
* Lactosylceramide sulfate <=> Gangliotriaosylceramide-II3 sulfate. UDP-N-acetyl-D-galactosamine + Lactosylceramide sulfate <=> UDP + Gangliotriaosylceramide-II3 sulfate (R12962, EC 2.4.1.92). Catalysed by (N-Acetylneuraminyl)-galactosylglucosylceramide N-acetylgalactosaminyltransferase: B4GALNT1.
* Lactosylceramide sulfate <=> Gangliotriaosylceramide-II3 sulfate. Gangliotriaosylceramide-II3 sulfate + H2O <=> Lactosylceramide sulfate + N-Acetyl-D-galactosamine (R12963, EC 3.2.1.52). Catalysed by hexosaminidase: HEXA, HEXB.
* Lactosylceramide <=> Lactosylceramide sulfate. Lactosylceramide sulfate + H2O <=> Lactosylceramide + Sulfate (R12961, EC 3.1.6.8). Catalysed by arylsulfatase A: ARSA.
* Glutathione <=> Cys-Gly. Glutathione + H2O <=> Cys-Gly + L-Glutamate (R00494, EC 3.4.19.13). Catalysed by gamma-glutamyltranspeptidase / glutathione hydrolase: GGT7 (125433576), 125437484; gamma-glutamyltranspeptidase / glutathione hydrolase / leukotriene-C4 hydrolase: GGT1 (125442467), GGT5 (125443071).
* Cys-Gly <=> Glycine + L-Cysteine. Cys-Gly + H2O <=> L-Cysteine + Glycine (R00899, EC 3.4.11.2). Catalysed by aminopeptidase N: ANPEP (125424628).
* Glutathione <=> (5-L-Glutamyl)-L-amino acid. Glutathione + L-Amino acid <=> Cys-Gly + (5-L-Glutamyl)-L-amino acid (R01262, EC 2.3.2.2). Catalysed by gamma-glutamyltranspeptidase / glutathione hydrolase: GGT7, 125437484; gamma-glutamyltranspeptidase / glutathione hydrolase / leukotriene-C4 hydrolase: GGT1, GGT5.
* (5-L-Glutamyl)-L-amino acid <=> 5-Oxoproline. (5-L-Glutamyl)-L-amino acid <=> 5-Oxoproline + L-Amino acid (R03749, EC 4.3.2.9). Catalysed by gamma-glutamylcyclotransferase: GGCT.
